AGORA2 Salmonella enterica subsp houtenae str ATCC BAA 1581: Sulfur metabolism
Organism: Salmonella enterica subsp houtenae str ATCC BAA 1581
12 reactions and 19 genes.

1. S-Alkyl-L-cysteine S-oxide alkyl-sulfenate-lyase
   S-Alkyl-L-cysteine S-oxide <-> 2-aminoacrylic acid + Alkyl sulfenate  (cytosol)
   Genes: SEHO0A_RS21165 or WP_000130258.1

2. Adenosine phosphosulfate reductase (Menaquinol), EC 1.8.4.8
   Menaquinol 8 + Phosphoadenosine phosphosulfate -> 2 H+ + Menaquinone 8 + adenosine 3,5-bismonophosphate(4-) + Sulfite  (cytosol)
   Genes: 523831.5.2902_12.peg

3. 3-Phosphoadenylylsulfate:triglucosyl-1-O-alkyl-2-O-acylglycerol 6-sulfotransferase
   alpha-D-Glucosyl-1,6-alpha-D-glucosyl-1,6-alpha-D-glucosyl-1,3-1-O- alkyl-2-O-acylglycerol + Phosphoadenosine phosphosulfate <-> 6-Sulfo-alpha-D-glucosyl-1,6-alpha-D-glucosyl-1,6-alpha-D-glucosyl- 1,3-1-O-alkyl-2-O-acylglycerol + H+ + adenosine 3,5-bismonophosphate(4-)  (cytosol)
   Genes: WP_000460256.1

4. sulfite reductase (NADPH2), EC 1.8.1.2
   5 H+ + 3 NADPH + Sulfite -> 3 H2O + Hydrogen sulfide + 3 NADP+  (cytosol)
   Genes: 523831.5.2903_14.peg or 523831.5.2904_15.peg

5. Thiosulfate Sulfurtransferase, EC 2.8.1.1
   hydrogen cyanide + thiosulfate(2-) <-> H+ + Sulfite + thiocyanate  (cytosol)
   Genes: SEHO0A_RS22805
   MetaNetX MNXR68599

6. thiol-containing-reductant:hydroperoxide oxidoreductase
   2 Aryl thiol + Hydroperoxide <-> H2O + alcohol + Oxidized thiol-containing reductant (R-S-S-R)  (cytosol)
   Genes: WP_000152294.1 or WP_001068686.1

7. 2-mercaptoethanesulfonate,acetoacetate:NADP+ oxidoreductase
   Acetoacetate + Coenzyme M + NADP+ <-> CO2 + NADPH + 2-(2-Oxopropylthio)ethanesulfonate  (cytosol)
   Genes: WP_000537429.1

8. S-Methyl-3-phospho-1-thio-D-glycerate phosphohydrolase
   H2O + S-Methyl-3-phospho-1-thio-D-glycerate <-> H+ + S-Methyl-1-thio-D-glycerate + phosphate  (cytosol)
   Genes: SEHO0A_RS22625 or WP_000359646.1

9. Sulfoacetaldehyde acetyltransferase, EC 2.3.3.15
   phosphate + Sulfoacetaldehyde -> Acetyl phosphate + H+ + Sulfite  (cytosol)
   Genes: WP_001285882.1 or SEHO0A_RS08515

10. Sulfate adenyltransferase, EC 2.7.7.4
   ATP + GTP + H2O + sulfate -> 5-adenylyl sulfate(2-) + GDP + phosphate + Diphosphate  (cytosol)
   Genes: SEHO0A_RS20005 and (SEHO0A_RS20010 or WP_000372384.1)
   MetaNetX MNXR69878

11. AMP,sulfite:thioredoxin-disulfide oxidoreductase(adenosine-5-phosphosulfate-forming), EC 1.8.4.10
   H2O + Phosphoadenosine phosphosulfate + Reduced thioredoxin -> AMP + 2 H+ + phosphate + Sulfite + Oxidized thioredoxin  (cytosol)
   Genes: SEHO0A_RS20065 and unknown gene
   MetaNetX MNXR81713

12. Thioredoxin reductase (EC 1.8.1.9)
   H+ + NADPH + Oxidized thioredoxin <-> NADP+ + Reduced thioredoxin  (cytosol)
   Genes: SEHO0A_RS10975
   MetaNetX MNXR84310